One subsystem of EMBL GEMs Colwellia psychrerythraea GAB14E, a genome-scale metabolic model of Colwellia psychrerythraea GAB14E: 10 reactions and 9 genes.
The model file names no subsystems; reactions are grouped by the subsystem or pathway that their identifiers have in BiGG, VMH, KEGG or MetaCyc, so a group may be only a fragment of its pathway.

reaction | equation | compartment | EC | gene rule | PMID
Glucose 6-phosphate dehydrogenase | D-Glucose 6-phosphate + NADP+ <=> 6-phospho-D-glucono-1,5-lactone + H+ + NADPH | cytosol | 1.1.1.49 | WP_033084295.1 | -
6-phosphogluconolactonase | 6-phospho-D-glucono-1,5-lactone + H2O => 6-Phospho-D-gluconate + H+ | cytosol | 3.1.1.31 | WP_033084294.1 | -
6-phosphogluconate dehydratase | 6-Phospho-D-gluconate => 2-Dehydro-3-deoxy-D-gluconate 6-phosphate + H2O | cytosol | 4.2.1.12 | WP_033084293.1 | -
2-dehydro-3-deoxy-phosphogluconate aldolase | 2-Dehydro-3-deoxy-D-gluconate 6-phosphate => Glyceraldehyde 3-phosphate + Pyruvate | cytosol | 4.1.2.55 | WP_033084292.1 | -
Transaldolase | Glyceraldehyde 3-phosphate + Sedoheptulose 7-phosphate <=> D-Erythrose 4-phosphate + D-Fructose 6-phosphate | cytosol | 2.2.1.2 | WP_033084000.1 | -
Transketolase | D-Erythrose 4-phosphate + D-Xylulose 5-phosphate <=> D-Fructose 6-phosphate + Glyceraldehyde 3-phosphate | cytosol | 2.2.1.1 | WP_033081357.1 | -
Transketolase | Alpha-D-Ribose 5-phosphate + D-Xylulose 5-phosphate <=> Glyceraldehyde 3-phosphate + Sedoheptulose 7-phosphate | cytosol | 2.2.1.1 | WP_033081357.1 | -
Phosphogluconate dehydrogenase | 6-Phospho-D-gluconate + NADP+ => CO2 + NADPH + D-Ribulose 5-phosphate | cytosol | 1.1.1.44 | WP_033084246.1 | -
Ribulose 5-phosphate 3-epimerase | D-Ribulose 5-phosphate <=> D-Xylulose 5-phosphate | cytosol | 5.1.3.1 | WP_033083772.1 | -
Ribose-5-phosphate isomerase | Alpha-D-Ribose 5-phosphate <=> D-Ribulose 5-phosphate | cytosol | 5.3.1.6 | WP_033080816.1 | -

Genes: WP_033084292.1, WP_033084293.1, WP_033084295.1, WP_033084246.1, WP_033084294.1, WP_033083772.1, WP_033080816.1, WP_033084000.1, WP_033081357.1

Subsystem: Pentose phosphate pathway